ModelinRefCondition_4hba (SystemsBioinformatics/cbmpy): Membrane Lipid Metabolism
Organism: an organism or community that the file does not name
3 reactions.
The model file names no subsystems; reactions are grouped by the subsystem or pathway that their identifiers have in BiGG, VMH, KEGG or MetaCyc, so a group may be only a fragment of its pathway.

- H+ + Malonyl-[acyl-carrier protein] + Acetyl-ACP → CO2 + Acetoacetyl-ACP + acyl carrier protein in the cytosol. beta-ketoacyl-ACP synthase (EC 2.3.1.-, 2.3.1.179, 2.3.1.180), no gene assigned.
- acyl carrier protein + Malonyl-CoA ⇌ Malonyl-[acyl-carrier protein] + CoA in the cytosol. Malonyl-CoA-ACP transacylase (EC 2.3.1.-, 2.3.1.0, 2.3.1.39), no gene assigned.
- H+ + Malonyl-[acyl-carrier protein] + Acetyl-CoA → CO2 + Acetoacetyl-ACP + CoA in the cytosol. beta-ketoacyl-ACP synthase (2) (EC 2.3.1.180), no gene assigned.